Folate metabolism in Acinetobacter baumannii SDF
Subsystem of AGORA2 Acinetobacter baumannii SDF, a genome-scale metabolic model of Acinetobacter baumannii SDF, version 2.01. It holds 25 reactions and 20 genes.

- chorismate + L-glutamine -> 4-amino-4-deoxychorismate + L-glutamate in the cytosol. 4-amino-4-deoxychorismate synthase (EC 2.6.1.85), encoded by 509170.6.1137_21.peg or 509170.6.2689_22.peg.
- 4-amino-4-deoxychorismate -> 4-Aminobenzoate + H+ + Pyruvate in the cytosol. 4-aminobenzoate synthase (EC 4.1.3.38), encoded by 509170.6.920.peg.
- 2-Amino-4-hydroxy-6-hydroxymethyl-7,8-dihydropteridine + 4-Aminobenzoate -> Dihydropteroate + H2O in the cytosol. dihydropteroate synthase (EC 2.5.1.15), encoded by Acinetobacter_baumannii_SDF__.RAST.CDS.745.
- ATP + Dihydropteroate + L-glutamate -> ADP + 7,8-Dihydrofolate + H+ + phosphate in the cytosol. dihydrofolate synthase (EC 6.3.2.12), encoded by 509170.6.582_11_19.peg.
- 7,8-Dihydrofolate + NADP+ <-> Folate + NADPH in the cytosol. dihydrofolate reductase (EC 1.5.1.3), encoded by Acinetobacter_baumannii_SDF__.RAST.CDS.2946.
- 7,8-Dihydrofolate + H+ + NADPH <-> NADP+ + 5,6,7,8-Tetrahydrofolate in the cytosol. Dihydrofolate Reductase (EC 1.5.1.3), encoded by 509170.6.2890_12.peg.
- ATP + L-glutamate + 5,6,7,8-Tetrahydrofolate -> ADP + H+ + phosphate + Tetrahydrofolyl-[Glu](2) in the cytosol. TetrahydrofolateL-glutamate gamma-ligase (ADP-forming) (EC 6.3.2.17), encoded by 509170.6.582_11_19.peg.
- 5-Formiminotetrahydrofolate + L-glutamate <-> N-Formimidoyl-L-glutamate + H+ + 5,6,7,8-Tetrahydrofolate in the cytosol. Glutamate formiminotransferase (EC 2.1.2.5) @ Glutamate formyltransferase, no gene assigned.
- 2-Amino-4-hydroxy-6-hydroxymethyl-7,8-dihydropteridine diphosphate + 4-Aminobenzoate -> Dihydropteroate + Diphosphate in the cytosol. dihydropteroate synthase (EC 2.5.1.15), encoded by 509170.6.787.peg.
- 10-Formyltetrahydrofolate + ATP + 4 L-glutamate -> 10-formyltetrahydrofolate-[Glu](5) + ADP + 3 H2O + H+ + phosphate in the cytosol. Folylpolyglutamate Synthetase (10Fthf) (EC 6.3.2.17), encoded by Acinetobacter_baumannii_SDF__.RAST.CDS.534 and Acinetobacter_baumannii_SDF__.RAST.CDS.534.
- 7,8-dihydroneopterin 3-triphosphate(4-) + 3 H2O -> Dihydroneopterin + 2 H+ + 3 phosphate in the cytosol. alkaline phosphatase (Dihydroneopterin) (EC 3.1.3.1), encoded by Acinetobacter_baumannii_SDF__.RAST.CDS.2937.
- Dihydroneopterin -> 2-Amino-4-hydroxy-6-hydroxymethyl-7,8-dihydropteridine + glycolaldehyde in the cytosol. dihydroneopterin aldolase (EC 4.1.2.25), encoded by 509170.6.1532_7.peg.
- 2-Amino-4-hydroxy-6-hydroxymethyl-7,8-dihydropteridine + ATP -> 2-Amino-4-hydroxy-6-hydroxymethyl-7,8-dihydropteridine diphosphate + AMP + H+ in the cytosol. 2-amino-4-hydroxy-6-hydroxymethyldihydropteridine diphosphokinase (EC 2.7.6.3), encoded by 509170.6.1533.peg or 509170.6.2778.peg.
- meso-2,6-Diaminoheptanedioate + H2O + NADP+ <-> H+ + L-2-Amino-6-oxopimelate + NADPH + Ammonium in the cytosol. Meso-diaminopimelate D-dehydrogenase (EC 1.4.1.16), encoded by 509170.6.835.peg.
- 7,8-dihydroneopterin 3-triphosphate(4-) + H2O -> Dihydroneopterin monophosphate + H+ + Diphosphate in the cytosol. Dihydroneopterin triphosphate pyrophosphatase (EC 3.6.1.-), no gene assigned.
- Dihydroneopterin monophosphate + H2O -> Dihydroneopterin + phosphate in the cytosol. Dihydroneopterin monophosphate dephosphorylase (EC 3.6.1.-), no gene assigned.
- 5-formyltetrahydrofolate(2-) + ATP -> ADP + 5,10-Methenyltetrahydrofolate + phosphate in the cytosol. 5-Formethyltetrahydrofolate Cyclo-Ligase (EC 6.3.3.2), encoded by Acinetobacter_baumannii_SDF__.RAST.CDS.2265.
- H2O + 5,10-Methenyltetrahydrofolate <-> 10-Formyltetrahydrofolate + H+ in the cytosol. Methenyltetrahydrofolate Cyclohydrolase (EC 3.5.4.9), encoded by Acinetobacter_baumannii_SDF__.RAST.CDS.749 and Acinetobacter_baumannii_SDF__.RAST.CDS.749.
- 10-Formyltetrahydrofolate + H2O -> Formate + H+ + 5,6,7,8-Tetrahydrofolate in the cytosol. formyltetrahydrofolate deformylase (EC 3.5.1.10), encoded by Acinetobacter_baumannii_SDF__.RAST.CDS.2952.
- 5,10-Methylenetetrahydrofolate + NADP+ <-> 5,10-Methenyltetrahydrofolate + NADPH in the cytosol. Methylenetetrahydrofolate Dehydrogenase (NADP) (EC 1.5.1.5), encoded by Acinetobacter_baumannii_SDF__.RAST.CDS.749 and Acinetobacter_baumannii_SDF__.RAST.CDS.749.
- 5-Methyltetrahydrofolate + NADP+ <-> 2 H+ + 5,10-Methylenetetrahydrofolate + NADPH in the cytosol. methylenetetrahydrofolate reductase NADPH2 (EC 1.5.1.20), encoded by Acinetobacter_baumannii_SDF__.RAST.CDS.1127 or Acinetobacter_baumannii_SDF__.RAST.CDS.1892.
- GTP + H2O -> Formamidopyrimidine nucleoside triphosphate in the cytosol. GTP 7, 8-8, 9-Dihydrolase (EC 3.5.4.16), encoded by Acinetobacter_baumannii_SDF__.RAST.CDS.1097.
- Formamidopyrimidine nucleoside triphosphate + H2O -> 2,5-Diaminopyrimidine nucleoside triphosphate + Formate + H+ in the cytosol. Formamidopyrimidine Nucleoside Triphosphate 7, 8-8, 9-Dihydrolase (EC 3.5.4.16), encoded by Acinetobacter_baumannii_SDF__.RAST.CDS.1097.
- 2,5-Diaminopyrimidine nucleoside triphosphate -> 2,5-Diamino-6-(5-triphosphoryl-3,4-trihydroxy-2-oxopentyl)- amino-4-oxopyrimidine in the cytosol. GTP 7, 8-8, 9-Dihydrolase (EC 3.5.4.16), encoded by Acinetobacter_baumannii_SDF__.RAST.CDS.1097.
- 7,8-dihydroneopterin 3-triphosphate(4-) + H2O -> 2,5-Diamino-6-(5-triphosphoryl-3,4-trihydroxy-2-oxopentyl)- amino-4-oxopyrimidine in the cytosol. 2-Amino-4-Hydroxy-6- (Erythro-1, 2, 3-Trihydroxypropyl) Dihydropteridine Triphosphate 7, 8-8, 9-Dihydrolase (EC 3.5.4.16), encoded by Acinetobacter_baumannii_SDF__.RAST.CDS.1097.